# Cardiolipin Biosynthesis CL(16:0/18:1(11Z)/18:3(6Z,9Z,12Z)/22:1(13Z)) (SMP0081089, PW082105)

Organism: Arabidopsis thaliana
Category: Metabolite Pathway / Metabolic

## Description
Cardiolipin (CL) is an important component of the inner mitochondrial membrane, and it is essential for the optimal function of numerous enzymes that are involved in mitochondrial energy metabolism (Wikipedia). Cardiolipin biosynthesis occurs mainly in the mitochondria. All membrane-localized enzymes are coloured dark green in the image. First, dihydroxyacetone phosphate (or glycerone phosphate) from glycolysis is used by the chloroplastic enzyme glycerol-3-phosphate dehydrogenase [NAD(+)] to synthesize sn-glycerol 3-phosphate. Second, the mitochondrial enzyme glycerol-3-phosphate acyltransferase esterifies an acyl-group to the sn-1 position of sn-glycerol 3-phosphate to form 1-acyl-sn-glycerol 3-phosphate (lysophosphatidic acid or LPA). Third, the enzyme 1-acyl-sn-glycerol-3-phosphate acyltransferase converts LPA into phosphatidic acid (PA or 1,2-diacyl-sn-glycerol 3-phosphate) by esterifying an acyl-group to the sn-2 position of the glycerol backbone. PA is then transferred to the inner mitochondrial membrane to continue cardiolipin synthesis. Fourth, magnesium-dependent phosphatidate cytidylyltransferase catalyzes the conversion of PA into CDP-diacylglycerol. Fifth, CDP-diacylglycerol--glycerol-3-phosphate 3-phosphatidyltransferase synthesizes phosphatidylglycerophosphate (PGP). Sixth, phosphatidylglycerophosphatase and protein-tyrosine phosphatase dephosphorylates PGP to form phosphatidylglycerol (PG). Last, cardiolipin synthase catalyzes the synthesis of cardiolipin by transferring a phosphatidyl group from a second CDP-diacylglycerol to PG. It requires a divalent metal cation cofactor.

## Proteins
Cardiolipin synthase (CMP-forming), mitochondrial (CLS, Q93YW7); Phosphatidate cytidylyltransferase 1 (CDS1, O04928); 1-acyl-sn-glycerol-3-phosphate acyltransferase 3 (LPAT3, Q9SYC8); Putative dual specificity protein phosphatase DSP8 (AT2G35680, Q9ZQP1); glycerol-3-phosphate acyltransferase 1 (GPAT1, Q9SHJ5); CDP-diacylglycerol--glycerol-3-phosphate 3-phosphatidyltransferase 1, chloroplastic (PGP1, O80952); Glycerol-3-phosphate dehydrogenase [NAD(+)] 1, chloroplastic (DHAPRD, Q9SCX9)

## Metabolites
CDP-DG(16:0/18:1(11Z)); CDP-DG(18:3(6Z,9Z,12Z)/22:1(13Z)); CL(16:0/18:1(11Z)/18:3(6Z,9Z,12Z)/22:1(13Z)); Coenzyme A; Cytidine monophosphate; Cytidine triphosphate; Dihydroxyacetone phosphate; Glycerol 3-phosphate; Hydrogen Ion; LPA(16:0/0:0); NAD; NADH; PA(16:0/18:1(11Z)); PG(16:0/18:1(11Z)); PGP(16:0/18:1(11Z)); Palmityl-CoA; Phosphate; Pyrophosphate; Water; cis-Vaccenoyl-CoA

## Reactions and transport
1. NADH + Dihydroxyacetone phosphate + Hydrogen Ion => NAD + Glycerol 3-phosphate; enzyme: Glycerol-3-phosphate dehydrogenase [NAD(+)], chloroplastic (DHAPRD)
2. Palmityl-CoA + Glycerol 3-phosphate => Coenzyme A + LPA(16:0/0:0); enzyme: glycerol-3-phosphate acyltransferase 1 (GPAT1)
3. LPA(16:0/0:0) + cis-Vaccenoyl-CoA => Coenzyme A + PA(16:0/18:1(11Z)); enzyme: 1-acyl-sn-glycerol-3-phosphate acyltransferase 3 (LPAT3)
4. Transport: PA(16:0/18:1(11Z)) [Mitochondrial Outer Membrane] => PA(16:0/18:1(11Z)) [Mitochondrial Inner Membrane]
5. Cytidine triphosphate + PA(16:0/18:1(11Z)) => CDP-DG(16:0/18:1(11Z)) + Pyrophosphate; enzyme: Phosphatidate cytidylyltransferase 1 (CDS1); EC 2.7.7.41
6. CDP-DG(16:0/18:1(11Z)) + Glycerol 3-phosphate => Cytidine monophosphate + PGP(16:0/18:1(11Z)); enzyme: CDP-diacylglycerol--glycerol-3-phosphate 3-phosphatidyltransferase 1, chloroplastic (PGP1); EC 2.7.8.5
7. Water + PGP(16:0/18:1(11Z)) => PG(16:0/18:1(11Z)) + Phosphate; enzyme: Putative dual specificity protein phosphatase DSP8 (AT2G35680)
8. CDP-DG(18:3(6Z,9Z,12Z)/22:1(13Z)) + PG(16:0/18:1(11Z)) => Cytidine monophosphate + CL(16:0/18:1(11Z)/18:3(6Z,9Z,12Z)/22:1(13Z)); enzyme: Cardiolipin synthase (CMP-forming), mitochondrial (CLS)

## Linked pathways
Glycolysis via Dihydroxyacetone phosphate

## References
PMID 22409430, PMID 22303259, PMID 9628582, PMID 27862469, PMID 14593172, PMID 12897259, PMID 11130712, PMID 14993207, PMID 9085581, PMID 12068104, PMID 10617197